Fatty acid activation in Homo sapiens
Subsystem of RECON1_biomass (MarindeMasLab/22123-computational-precision-medicine-course), a genome-scale metabolic model of Homo sapiens. It holds 36 reactions and 10 genes.
The model file names no subsystems; reactions are grouped by the subsystem or pathway that their identifiers have in BiGG, VMH, KEGG or MetaCyc, so a group may be only a fragment of its pathway.

- ATP + Coenzyme A + Elaidic acid <=> AMP + Trans-Octadec-2-enoyl-CoA + Diphosphate in the cytosol. Fatty-acid--CoA ligase, encoded by ACSL1.
- ATP + Coenzyme A + Octadecenoate (n-C18:1) => AMP + Octadecenoyl-CoA (n-C18:1CoA) + Diphosphate in the cytosol. Fatty acid  CoA ligase  octadecenoate, encoded by ACSL3 or ACSL1 or ACSL3.
- ATP + Coenzyme A + Linoleic acid (all cis C18:2) n-6 <=> AMP + Linoleic coenzyme A + Diphosphate in the cytosol. Linoleic acid:CoA ligase (AMP-forming) (EC 6.2.1.3), encoded by ACSL1.
- ATP + Coenzyme A + Linoelaidic acid (all trans C18:2) <=> AMP + Linoelaidyl coenzyme A + Diphosphate in the cytosol. Fatty-acid--CoA ligase, encoded by ACSL1.
- ATP + Coenzyme A + Gamma-linolenic acid <=> AMP + Gamma-linolenoyl-CoA + Diphosphate in the cytosol. Gamma-Linolenic acid:CoA ligase (AMP-forming), encoded by ACSL1.
- ATP + Coenzyme A + Alpha-Linolenic acid, C18:3, n-3 <=> AMP + Alpha-Linolenoyl-CoA + Diphosphate in the cytosol. Alpha-Linolenic acid:CoA ligase (AMP-forming) (EC 6.2.1.3), encoded by ACSL1.
- ATP + Coenzyme A + Stearidonic acid C18:4, n-3 <=> AMP + Diphosphate + Stearidonyl coenzyme A in the cytosol. Fatty-acid--CoA ligase, encoded by ACSL1.
- ATP + Coenzyme A + Pristanic acid => AMP + Diphosphate + Pristanoyl-CoA; 2,6,10,14-tetramethylpentadecanoyl-CoA in the cytosol. Fatty-acid--CoA ligase, encoded by SLC27A2.
- Arachidic acid + ATP + Coenzyme A <=> AMP + Arachidyl coenzyme A + Diphosphate in the cytosol. Fatty-acid--CoA ligase, encoded by ACSL1.
- ATP + Coenzyme A + Dihomo-gamma-linolenic acid (n-6) <=> AMP + Dihomo-gamma-linolenyl coenzyme A + Diphosphate in the cytosol. Fatty-acid--CoA ligase, encoded by ACSL1.
- Arachidonic acid + ATP + Coenzyme A <=> AMP + C20:4-CoA + Diphosphate in the cytosol. Fatty-acid--CoA ligase (EC 6.2.1.15), encoded by ACSL1.
- ATP + Coenzyme A + Eicosatetranoic acid <=> AMP + Eicosatetranoyl coenzyme A + Diphosphate in the cytosol. Fatty-acid--CoA ligase, encoded by ACSL1.
- Arachidonic acid + ATP + Coenzyme A => AMP + C20:4-CoA + Diphosphate in the cytosol. Fatty-acid--CoA ligase (EC 6.2.1.15), encoded by ACSL4 or 22305_AT2 or ACSL3 or 22305_AT1 or ACSL1 or ACSL3 or ACSL4.
- ATP + Coenzyme A + Timnodonic acid C20:5, n-3 <=> AMP + Diphosphate + Timnodonyl coenzyme A in the cytosol. Fatty-acid--CoA ligase, encoded by ACSL1.
- ATP + Coenzyme A + Phytanic acid <=> AMP + Phytanoyl-CoA(4-) + Diphosphate in the cytosol. Fatty-acid--CoA ligase (EC 6.2.1.24), encoded by SLC27A2.
- Adrenic acid + ATP + Coenzyme A <=> Adrenyl coenzyme A + AMP + Diphosphate in the cytosol. Fatty-acid--CoA ligase, encoded by ACSL1.
- ATP + Coenzyme A + Docosa-4,7,10,13,16-pentaenoic acid (n-6) <=> AMP + Docosa-4,7,10,13,16-pentaenoyl coenzyme A + Diphosphate in the cytosol. Fatty-acid--CoA ligase, encoded by ACSL1.
- ATP + Clupanodonic acid + Coenzyme A <=> AMP + Clupanodonyl CoA + Diphosphate in the cytosol. Fatty-acid--CoA ligase, encoded by ACSL1.
- ATP + Coenzyme A + Cervonic acid, C22:6 n-3 <=> AMP + Cervonyl coenzyme A + Diphosphate in the cytosol. Fatty-acid--CoA ligase, encoded by ACSL1.
- ATP + Coenzyme A + Cervonic acid, C22:6 n-3 => AMP + Cervonyl coenzyme A + Diphosphate in the cytosol. Fatty-acid--CoA ligase, no gene assigned.
- ATP + Coenzyme A + Lignoceric acid <=> AMP + Lignocericyl coenzyme A + Diphosphate in the cytosol. Fatty-acid--CoA ligase, encoded by ACSL1.
- ATP + Coenzyme A + Nervonic acid <=> AMP + Nervonyl coenzyme A + Diphosphate in the cytosol. Fatty-acid--CoA ligase, encoded by ACSL1.
- ATP + Coenzyme A + Tetracosatetraenoic acid n-6 <=> AMP + Diphosphate + Tetracosatetraenoyl coenzyme A in the cytosol. Fatty-acid--CoA ligase, encoded by ACSL1.
- ATP + Coenzyme A + Tetracosapentaenoic acid, n-6 <=> AMP + Diphosphate + Tetracosapentaenoyl coenzyme A, n-6 in the cytosol. Fatty-acid--CoA ligase, encoded by ACSL1.
- ATP + Coenzyme A + Tetracosapentaenoic acid, n-3 <=> AMP + Diphosphate + Tetracosapentaenoyl coenzyme A, n-3 in the cytosol. Fatty-acid--CoA ligase, encoded by ACSL1.
- ATP + Coenzyme A + Tetracosahexaenoic acid, n-3 <=> AMP + Diphosphate + Tetracosahexaenoyl coenzyme A in the cytosol. Fatty-acid--CoA ligase, encoded by ACSL1.
- ATP + Coenzyme A + Hexacosanoate n C260 <=> AMP + Hexacosanoyl CoA n C260CoA + Diphosphate in the cytosol. Fatty-acid--CoA ligase (n-C26:0), encoded by ACSL1.
- ATP + Butyrate (n-C4:0) + Coenzyme A => AMP + Butanoyl-CoA + Diphosphate in the mitochondria. Fatty-acid--CoA ligase (butanoate), mitochondrial (EC 6.2.1.2), encoded by ACSM1.
- ATP + Coenzyme A + Octanoate (n-C8:0) => AMP + Octanoyl-CoA (n-C8:0CoA) + Diphosphate in the cytosol. Fatty-acid--CoA ligase (octanoate) (EC 6.2.1.3), encoded by ACSL3 or ACSL3.
- 4 Coenzyme A + 3 Flavin adenine dinucleotide oxidized + 4 H2O + Trans-Hexadec-2-enoyl-CoA + 4 Nicotinamide adenine dinucleotide => 4 Acetyl-CoA + 3 Flavin adenine dinucleotide reduced + 4 H+ + 4 Nicotinamide adenine dinucleotide - reduced + Octanoyl-CoA (n-C8:0CoA) in the mitochondria. Beta oxidation  fatty acid, encoded by ACADM or ACADS.
- ATP + Coenzyme A + Pentadecanoate C150 <=> AMP + Diphosphate + Pentadecanoyl Coenzyme A in the cytosol. Fatty-acid--CoA ligase, encoded by ACSL1 or ACSL3 or ACSL3 or 22305_AT2 or ACSL4 or 22305_AT1.
- ATP + Coenzyme A + Hexadecanoate (n-C16:0) => AMP + Palmitoyl-CoA (n-C16:0CoA) + Diphosphate in the cytosol. Fatty acid  CoA ligase  hexadecanoate (EC 6.2.1.3), encoded by ACSL1 or ACSL5 or ACSL3 or 22305_AT2 or 22305_AT1 or ACSL3.
- ATP + Coenzyme A + Hexadecenoate (n-C16:1) <=> AMP + Hexadecenoyl-CoA (n-C16:1CoA) + Diphosphate in the cytosol. Fatty acid  CoA ligase  hexadecenoate, encoded by ACSL1.
- ATP + Coenzyme A + Heptadecanoate C170 <=> AMP + Heptadecanoyl coa + Diphosphate in the cytosol. Fatty-acid--CoA ligase, encoded by 22305_AT2 or ACSL3 or ACSL4 or 22305_AT1 or ACSL3 or ACSL1.
- ATP + Coenzyme A + Octadecanoate (n-C18:0) => AMP + Diphosphate + Stearoyl-CoA (n-C18:0CoA) in the cytosol. Fatty acid  CoA ligase  octadecanoate (EC 6.2.1.3), encoded by ACSL5 or ACSL1 or ACSL3 or 22305_AT1 or 22305_AT2 or ACSL3.
- ATP + Coenzyme A + Vaccenic acid <=> AMP + Diphosphate + Vaccenyl coenzyme A in the cytosol. Fatty-acid--CoA ligase, encoded by ACSL1.